Pathway: Phenylalanine, tyrosine and tryptophan biosynthesis - Sphingomonas sp. So64.6b
KEGG pathway spso00400
Organism: Sphingomonas sp. So64.6b (Prokaryotes > Bacteria > Alphaproteobacteria > Sphingomonas)
The steps and any description are KEGG's general ones. This genome's genes are matched to them by orthology.
Only part of this genome's gene assignments is listed here.
Class: Metabolism > Amino acid metabolism

Reactions:
  3-Dehydroquinate <=> 3-Dehydroshikimate. 3-Dehydroquinate <=> 3-Dehydroshikimate + H2O (R03084, EC 4.2.1.10). Catalysed by 3-dehydroquinate dehydratase II: aroQ (G4G27_12160).
  Shikimate 3-phosphate <=> 5-O-(1-Carboxyvinyl)-3-phosphoshikimate. Phosphoenolpyruvate + Shikimate 3-phosphate <=> Orthophosphate + 5-O-(1-Carboxyvinyl)-3-phosphoshikimate (R03460, EC 2.5.1.19). Catalysed by 3-phosphoshikimate 1-carboxyvinyltransferase: aroA (G4G27_01910).
  5-O-(1-Carboxyvinyl)-3-phosphoshikimate => Chorismate. 5-O-(1-Carboxyvinyl)-3-phosphoshikimate <=> Chorismate + Orthophosphate (R01714, EC 4.2.3.5). Catalysed by chorismate synthase: aroC (G4G27_17475).
  Chorismate => Anthranilate. Chorismate + Ammonia <=> Anthranilate + Pyruvate + H2O (R00985, EC 4.1.3.27). Catalysed by anthranilate synthase component I: trpE (G4G27_09915).
  Chorismate => Anthranilate. Chorismate + L-Glutamine <=> Anthranilate + Pyruvate + L-Glutamate (R00986, EC 4.1.3.27). Catalysed by anthranilate synthase component I: trpE.

Modules complete in this genome:
  Shikimate pathway, phosphoenolpyruvate + erythrose-4P => chorismate (M00022)
  Tryptophan biosynthesis, chorismate => tryptophan (M00023)
